Glycerolipid metabolism in Megamonas hypermegale
Subsystem of 158847.0 (lanl/friendlyNets), a genome-scale metabolic model of Megamonas hypermegale. It holds 4 reactions and 5 genes.
The model file names no subsystems; reactions are grouped by the subsystem or pathway that their identifiers have in BiGG, VMH, KEGG or MetaCyc, so a group may be only a fragment of its pathway.

- NAD + Glycerol ⇌ Glycerone + NADH + H+ in the cytosol. glycerol:NAD+ 2-oxidoreductase (EC 1.1.1.6), encoded by SNU98152.1 or SNU95917.1.
- ATP + Glycerone → ADP + H+ + Glycerone-phosphate in the cytosol. ATP:glycerone phosphotransferase (EC 2.7.1.29), encoded by SNU95910.1.
- NAD + Glycerol ⇌ NADH + H+ + D-Glyceraldehyde in the cytosol. Glycerol:NAD+ oxidoreductase (EC 1.1.1.-, 1.1.1.1, 1.1.1.21), encoded by SNU98900.1.
- H2O + NAD + D-Glyceraldehyde → NADH + 2 H+ + Glycerate in the cytosol. D-Glyceraldehyde:NAD+ oxidoreductase (EC 1.2.1.3), encoded by SNU95796.1.

Genes: SNU98152.1, SNU95917.1, SNU98900.1, SNU95910.1, SNU95796.1